Histidine biosynthesis in Saccharomyces cerevisiae S288C
Subsystem of iFF708 (Sophlechim/Modelagem-in-silico-de-plataformas-microbianas-em-escala-gen-mica), a genome-scale metabolic model of Saccharomyces cerevisiae S288C. It holds 10 reactions and 10 genes.

reaction | equation | compartment | EC | gene rule | PMID
HNRNP arginine N-methyltransferase | L-histidine_C6H9N3O2 + S-adenosyl-L-methionine_C15H22N6O5S → N(pi)-methyl-L-histidine_C7H11N3O2 + S-adenosyl-L-homocysteine_C14H20N6O5S | cytosol | 2.1.1.- | HMT1 [YBR034C] | -
Dimethyladenosine transferase | 2-nonaprenyl-6-hydroxyphenol + S-adenosyl-L-methionine_C15H22N6O5S → 2-nonaprenyl-6-methoxyphenol_C52H80O2 + S-adenosyl-L-homocysteine_C14H20N6O5S | cytosol | 2.1.1.- | DIM1 [YPL266W] | -
Allantoinase | allantoin_C4H6N4O3 ⇌ allantoate_C4H8N4O4 | cytosol | 3.5.2.5 | DAL1 [YIR027C] | -
Allantoicase | allantoate_C4H8N4O4 ⇌ urea_CH4N2O + (-)-ureidoglycolate_C3H6N2O4 | cytosol | 3.5.3.4 | DAL2 [YIR029W] | -
Ureidoglycolate hydrolase | (-)-ureidoglycolate_C3H6N2O4 ⇌ 2 NH3_H3N + glyoxylate_C2H2O3 + CO2_CO2 | cytosol | 3.5.3.19 | DAL3 [YIR032C] | -
Ribose-phosphate pyrophosphokinase 1 | ATP_C10H16N5O13P3 + D-ribose 5-phosphate_C5H11O8P ⇌ 5-phospho-alpha-D-ribose 1-diphosphate_C5H13O14P3 + AMP_C10H14N5O7P | cytosol | 2.7.6.1 | PRS1 [YKL181W] | -
Ribose-phosphate pyrophosphokinase 3 | ATP_C10H16N5O13P3 + D-ribose 5-phosphate_C5H11O8P ⇌ 5-phospho-alpha-D-ribose 1-diphosphate_C5H13O14P3 + AMP_C10H14N5O7P | cytosol | 2.7.6.1 | PRS3 [YHL011C] | -
Ribose-phosphate pyrophosphokinase 2 | ATP_C10H16N5O13P3 + D-ribose 5-phosphate_C5H11O8P ⇌ 5-phospho-alpha-D-ribose 1-diphosphate_C5H13O14P3 + AMP_C10H14N5O7P | cytosol | 2.7.6.1 | PRS2 [YER099C] | -
Ribose-phosphate pyrophosphokinase 5 | ATP_C10H16N5O13P3 + D-ribose 5-phosphate_C5H11O8P ⇌ 5-phospho-alpha-D-ribose 1-diphosphate_C5H13O14P3 + AMP_C10H14N5O7P | cytosol | 2.7.6.1 | PRS5 [YOL061W] | -
Ribose-phosphate pyrophosphokinase 4 | ATP_C10H16N5O13P3 + D-ribose 5-phosphate_C5H11O8P ⇌ 5-phospho-alpha-D-ribose 1-diphosphate_C5H13O14P3 + AMP_C10H14N5O7P | cytosol | 2.7.6.1 | PRS4 [YBL068W] | -

Genes: HMT1, DIM1, DAL1, DAL2, DAL3, PRS1, PRS3, PRS2, PRS5, PRS4